One subsystem of AGORA2 Moraxella catarrhalis 46P47B1, a genome-scale metabolic model of Moraxella catarrhalis 46P47B1, version 2.01: 18 reactions and 19 genes.
Reactions are grouped by the subsystem they have in other AGORA2 strains.

1. succinate dehyrdogenase, EC 1.3.99.1
   FADH2 + Ubiquinone-8 ⇌ FAD + Ubiquinol-8  (cytoplasm)
   Genes: ((WP_003661012.1 or E9M_RS03150) and E9M_RS03155) or E9M_RS03140 or E9M_RS03145

2. succinyl-CoA:enzyme N6-(dihydrolipoyl)lysine S-succinyltransferase, irreversible
   dihydrolipoamide + Succinyl-CoA → S-Succinyldihydrolipoamide + CoA  (cytoplasm)
   Genes: 857578.3.671_11.peg or 857578.3.672_12.peg or 857578.3.673_13.peg

3. 3-Carboxy-1-hydroxypropyl-ThPP:lipoamide, EC 1.2.4.2
   3-Carboxy-1-hydroxypropyl-ThPP + lipoamide ⇌ S-Succinyldihydrolipoamide + Thiamine diphosphate  (cytoplasm)
   Genes: 857578.3.671_11.peg or 857578.3.672_12.peg or 857578.3.673_13.peg

4. 2-oxoglutarate dehydrogenase, EC 1.2.4.2
   2-Oxoglutarate + H+ + Thiamine diphosphate → 3-Carboxy-1-hydroxypropyl-ThPP + CO2  (cytoplasm)
   Genes: 857578.3.671_11.peg or 857578.3.672_12.peg or 857578.3.673_13.peg

5. Aconitase, EC 4.2.1.3
   Citrate ⇌ Isocitrate  (cytoplasm)

6. aconitase (half-reaction B, Isocitrate hydro-lyase), EC 4.2.1.3
   cis-Aconitate + H2O ⇌ Isocitrate  (cytoplasm)
   Genes: E9M_RS02865 or (unknown gene and E9M_RS02865)

7. Isocitrate Dehydrogenase (NADP), EC 1.1.1.42
   Isocitrate + NADP+ → 2-Oxoglutarate + CO2 + NADPH  (cytoplasm)
   Genes: 857578.3.951_10.peg or 857578.3.951_10.peg

8. Isocitrate lyase, EC 4.1.3.1
   Isocitrate → glyoxylate + Succinate  (cytoplasm)
   Genes: 857578.3.1228_41.peg

9. succinate dehydrogenase, EC 1.3.5.2
   FAD + Succinate ⇌ FADH2 + Fumarate  (cytoplasm)

10. fumarate reductase, EC 1.3.99.1
   Fumarate + Ubiquinol-8 → Ubiquinone-8 + Succinate  (cytoplasm)

11. succinate dehydrogenase (irreversible), EC 1.3.5.2
   Ubiquinone-8 + Succinate → Fumarate + Ubiquinol-8  (cytoplasm)
   Genes: 857578.3.667_29.peg or 857578.3.668_33.peg

12. Fumarase, EC 4.2.1.2
   Fumarate + H2O ⇌ L-malate  (cytoplasm)
   Genes: 857578.3.1119_36.peg or 857578.3.134_34.peg

13. Malate Dehydrogenase, EC 1.1.1.299, 1.1.1.37
   L-malate + NAD+ ⇌ H+ + NADH + Oxaloacetate  (cytoplasm)
   Genes: 857578.3.1604_38.peg

14. citrate synthase, EC 2.3.3.1, 2.3.3.16, 2.3.3.3
   Acetyl-CoA + H2O + Oxaloacetate → Citrate + CoA + H+  (cytoplasm)

15. aconitase (half-reaction A, Citrate hydro-lyase), EC 4.2.1.3
   Citrate ⇌ cis-Aconitate + H2O  (cytoplasm)
   Genes: E9M_RS02865 or (unknown gene and E9M_RS02865)

16. Oxaloacetate synthase, reversible, EC 2.3.3.1, 2.3.3.3, 4.1.3.7
   Citrate + CoA + H+ ⇌ Acetyl-CoA + H2O + Oxaloacetate  (cytoplasm)
   Genes: 857578.3.666.peg

17. ITP oxaloacetate carboxy lyase adding ITP phosphoenolpyruvate forming, irreversible
   ITP(3-) + Oxaloacetate → CO2 + IDP(3-) + Phosphoenolpyruvate  (cytoplasm)
   Genes: E9M_RS07590 or coaBC [WP_003660345.1]

18. succinate dehydrogenase (irreversible) (menaquinone8)
   Menaquinone 8 + Succinate → Fumarate + Menaquinol 8  (cytoplasm)
   Genes: 857578.3.667_29.peg or 857578.3.668_33.peg

Genes: 857578.3.671_11.peg, 857578.3.672_12.peg, 857578.3.673_13.peg, E9M_RS02865, 857578.3.1119_36.peg, 857578.3.134_34.peg, 857578.3.951_10.peg, 857578.3.1228_41.peg, 857578.3.1604_38.peg, E9M_RS07590, coaBC, 857578.3.666.peg, WP_003661012.1, E9M_RS03150, E9M_RS03155, E9M_RS03140, E9M_RS03145, 857578.3.667_29.peg, 857578.3.668_33.peg

Subsystem: Citric acid cycle